A KEGG organism pathway
Organism: Jeongeupia sp. USM3 (Prokaryotes > Bacteria > Betaproteobacteria > Jeongeupia)
The steps and any description are KEGG's general ones. This genome's genes are matched to them by orthology.
Only part of this genome's gene assignments is listed here.

## Interactions and regulation (reference wiring, genes placed by orthology)
  BJP62_14995 [iscS] activates BJP62_03580 [TST].
  BJP62_14995 [iscS] activates BJP62_07870 [moeB]/BJP62_01590 [moeZR].

## Genes
  BJP62_14585: tRNA 2-thiouridine(34) synthase MnmA [K00566; EC 2.8.1.13]
  BJP62_03580: sulfurtransferase [K01011; EC 2.8.1.1, 2.8.1.2]
  BJP62_12890: hypothetical protein [K03635; EC 2.8.1.12]
  BJP62_12880: molybdenum cofactor biosynthesis protein C [K03637; EC 4.6.1.17]
  BJP62_12910: cyclic pyranopterin phosphate synthase MoaA [K03639; EC 4.1.99.22]
  BJP62_00660: molybdopterin adenylyltransferase [K03831; EC 2.7.7.75]
  BJP62_14995: IscS subfamily cysteine desulfurase [K04487; EC 2.8.1.7]
  BJP62_07870: molybdopterin-synthase adenylyltransferase MoeB [K21029; EC 2.7.7.80]
  BJP62_01590: hypothetical protein [K21147; EC 2.7.7.80, 2.7.7.-, 2.8.1.11, 2.8.1.-]

Name of this pathway: Sulfur relay system - Jeongeupia sp. USM3
KEGG pathway jeu04122
Class: Genetic Information Processing > Folding, sorting and degradation
